One subsystem of KBase model GCF_000439435.1, a genome-scale metabolic model of Spiroplasma taiwanense CT-1: 4 reactions.
The model file names no subsystems; reactions are grouped by the subsystem or pathway that their identifiers have in BiGG, VMH, KEGG or MetaCyc, so a group may be only a fragment of its pathway.

reaction | equation | compartment | EC | gene rule | PMID
L-Valine:NAD+ oxidoreductase(deaminating) | NADH + NH3 + H+ + 3-Methyl-2-oxobutanoate -> H2O + NAD + L-Valine | cytosol | 1.4.1.-, 1.4.1.23, 1.4.1.9 | - | -
(S)-3-Hydroxy-3-methylglutaryl-CoA hydro-lyase (trans-3-methylglutaconyl-CoA-forming) | HMG-CoA -> H2O + 3-Methylglutaconyl-CoA | cytosol | 4.2.1.18 | - | -
3-Methylcrotonoyl-CoA:carbon-dioxide ligase (ADP-forming) | ADP + Phosphate + H+ + 3-Methylglutaconyl-CoA -> ATP + H2CO3 + Dimethylacryloyl-CoA | cytosol | 6.4.1.4 | - | -
L-leucine:NAD+ oxidoreductase(deaminating) | NADH + NH3 + H+ + 4MOP -> H2O + NAD + L-Leucine | cytosol | 1.4.1.9 | - | -

Subsystem: Valine, leucine and isoleucine degradation